Exchange and demand reactions in an organism or community that the file does not name
Subsystem of SRR9206036.asm1 (Gibbons-Lab/2021_microbiome_course_data), a genome-scale metabolic model of an organism or community that the file does not name. It holds 191 reactions.

Boundary reactions, cytosol, leaves the system: 2-Octaprenyl-6-hydroxyphenol; 4-Hydroxy-benzyl alcohol.

Boundary reactions, extracellular space, both ways: (S)-Propane-1,2-diol; 1,4-alpha-D-glucan; N 2 methyl 3 5 dinitrophenyl 4 methyl 3 5 dinitroaniline; 2 methylpropanoic acid; D-Glycerate 2-phosphate; N N bis 3 5 dinitrotolyl amine; 3 AMP; 3 CMP; Guanosine 3 phosphate; 3 methylbutanoic acid; 3-Phospho-D-glycerate; 3 UMP; 4-Aminobutanoate; 4-Aminobutanal; 4-Aminobenzoate; Trans 4 Hydroxy L proline; L-alanine-L-glutamate; Alpha L Arabinan; D-Arabitol; Acetaldehyde; N-Acetyl-D-glucosamine; N-Acetyl-L-glutamate; N-Acetyl-D-mannosamine; R Acetoin; 2-Oxoglutarate; D-Alanine; L-Alanine; Alginate 5 units of D mannuronate completelly acetylated; Allantoin; N-Acetyl-D-glucosamine(anhydrous)N-Acetylmuramic acid; L-Arabinose; Alpha-L-Arabinan (3 subunits); Arbutin 6-phosphate; Arbutin; L-Arginine; L-Asparagine; L-Aspartate; Benzoate; Calcium; L-Carnosine; Cellobiose; Choline; Citrate; Chloride; CO2; Co2+; Copper; L-Cysteine; Deoxyadenosine; Decanoate (n-C10:0); Deoxycytidine; Deoxyguanosine; Dihydroxyacetone; Deoxyinosine; Deoxyuridine; Enterochelin; Ethanolamine; D-Fructose 6-phosphate; Formaldehyde; Fe2+; Iron (Fe3+); Fe(III)dicitrate; Ferrypyoverdine P putida KT2440 specific; Fe-enterobactin; Folate; Formate; D-Fructose; Sn-Glycero-3-phosphocholine; Glycerophosphoglycerol; Glycerophosphoserine; D-Glucose 6-phosphate; Beta D-Galactose; D-Galactose; Galactitol; D-Galacturonate; D-Glucosamine 6-phosphate; D-Glucosamine; Glycolaldehyde; D-Glucose; D-Glucarate; D-Glucuronate; L-Glutamine; L-Glutamate; Beta-1,3/1,4-glucan (Barley, n=4, Glc beta1->3,4 Glc); Beta-1,3/1,4-glucan (Barley, n=6, Glc beta1->3,4 Glc); Glycine; D-Glyceraldehyde; Glycine betaine; Glycerol 3-phosphate; Glycerol; Reduced glutathione; Guanine; Hydrogen peroxide; H2O; Hydrogen sulfide; H+; L-Histidine; Hexanoate (n-C6:0); Isobutanol; L-Isoleucine; Indole; Myo-Inositol; Inosine; Iron bound extracellular staphyloferrin A; Iron bound extracellular staphyloferrin B; Potassium; L-Lactate; Lactose; L-Leucine; Laminaribiose; L-Lysine; L-Lyxose; M-Xylene; L-Malate; Maltose; D-Mannose 6-phosphate; D-Mannose; Mannotriose (beta-1,4); Melibiose; Methanol; D-Methionine; L-Methionine; L Methionine S oxide; Magnesium; Manganese; D-Mannitol; Molybdate; Methanesulfonate; Nitrous oxide; Ammonium; Nitrite; Nitrate; Nitric oxide; O2; Octadecenoate (n-C18:1); Octanoate (n-C8:0); Oxalate; P-methyltoluene; Phenylacetaldehyde; Phenylethyl alcohol; Phenethylamine; Pentanesulfonate; Phosphoenolpyruvate; L-Phenylalanine; Protoheme; Phosphate; Propanoyl phosphate; Phosphonate; L-Proline; L-Prolinylglycine.

Boundary reactions, extracellular space, both ways: O-Phospho-L-serine; Putrescine; Pyoverdine P putida specific; Raffinose; L-Rhamnose; Salmochelin-S4; Salmochelin-S4-Fe-III; D-Sorbitol; D-Serine; L-Serine; Sulfate; Spermidine; Staphyloferrin A; Staphyloferrin B; Sucrose; D-tartrate; Thiamin; L-Threonine; L-Threonine O-3-phosphate; Thymine; Thymidine; 2 4 6 Trinitrotoluene; Toluene; Trehalose; L-Tryptophan; Thiosulfate; Trithionate; L-Tyrosine; Undecaprenyl diphosphate; Undecaprenyl phosphate; UDPglucose; Uracil; L-Valine; Xanthosine; Xylotriose; D-Xylose; Xylan (4 backbone units, 1 glcur side chain); Xylobiose; Zinc.